One subsystem of Shewanella_putrefaciens_CN-32_SEED_model (yw595/SEED), a genome-scale metabolic model of Shewanella putrefaciens: 13 reactions and 13 genes.

1. S-Adenosyl-L-methionine:uroporphyrin-III C-methyltransferase, EC 4.99.1.4
   2 H+ + Siroheme <=> Sirohydrochlorin + Fe2+  (cytosol)
   Genes: peg.2596

2. S-Adenosyl-L-methionine:uroporphyrin-III C-methyltransferase, EC 1.3.1.76
   NAD + Precorrin 2 <=> NADH + H+ + Sirohydrochlorin  (cytosol)
   Genes: (peg.2596) or (peg.3193)

3. Protoporphyrin ferro-lyase, EC 4.99.1.1
   Protoporphyrin + Fe2+ <=> Heme + 2 H+  (cytosol)
   Genes: (peg.2406) or (peg.2813)

4. L-glutamate-semialdehyde: NADP+, EC 1.2.1.70
   NADPH + H+ + L-Glutamyl-tRNA-Glu <=> NADP + L-Glutamate1-semialdehyde + tRNA-Glu  (cytosol)
   Genes: peg.826

5. (S)-4-Amino-5-oxopentanoate 4,5-aminomutase, EC 5.4.3.8
   5-Aminolevulinate <=> L-Glutamate1-semialdehyde  (cytosol)
   Genes: peg.1157

6. 5-Aminolevulinate hydro-lyase(adding 5-aminolevulinate and, EC 4.2.1.24
   2 5-Aminolevulinate => 2 H2O + H+ + Porphobilinogen  (cytosol)
   Genes: (peg.1829) or (peg.505)

7. Porphobilinogen ammonia-lyase (polymerizing), EC 4.3.1.8
   H2O + 4 Porphobilinogen => 4 NH3 + Hydroxymethylbilane  (cytosol)
   Genes: peg.3764

8. Hydroxymethylbilane hydro-lyase(cyclizing), EC 4.2.1.75
   Hydroxymethylbilane <=> H2O + UroporphyrinogenIII  (cytosol)
   Genes: peg.3765

9. Uroporphyrinogen-III carboxy-lyase, EC 4.1.1.37
   4 H+ + UroporphyrinogenIII <=> 4 CO2 + CoproporphyrinogenIII  (cytosol)
   Genes: peg.3577

10. Coproporphyrinogen:oxygen oxidoreductase(decarboxylating), EC 1.3.3.3
   O2 + 2 H+ + CoproporphyrinogenIII <=> 2 H2O + 2 CO2 + ProtoporphyrinogenIX  (cytosol)
   Genes: peg.30

11. coproporphyrinogen-III:S-adenosyl-L-methionine, EC 1.3.99.22
   2 S-Adenosyl-L-methionine + CoproporphyrinogenIII <=> 2 CO2 + 2 L-Methionine + ProtoporphyrinogenIX + 2 5'-Deoxyadenosine  (cytosol)
   Genes: peg.4098

12. S-Adenosyl-L-methionine:uroporphyrin-III C-methyltransferase, EC 2.1.1.107
   2 S-Adenosyl-L-methionine + UroporphyrinogenIII <=> 2 S-Adenosyl-homocysteine + 2 H+ + Precorrin 2  (cytosol)
   Genes: peg.3193

13. Uroporphyrinogen I carboxy-lyase, EC 4.1.1.37
   4 H+ + UroporphyrinogenI <=> 4 CO2 + CoproporphyrinogenI  (cytosol)
   Genes: peg.3577

Genes: peg.2596, peg.3577, peg.3764, peg.826, peg.2406, peg.2813, peg.1829, peg.505, peg.3765, peg.30, peg.3193, peg.4098, peg.1157

Subsystem: Heme and Siroheme Biosynthesis